Xylene degradation in Salmonella typhimurium (strain D23580)
Subsystem of Path2Models BMID000000140886, a genome-scale metabolic model of Salmonella typhimurium (strain D23580). It holds 4 reactions and 5 genes.
The model assigns no subsystems; reactions are grouped by the KEGG pathway of their KEGG reaction, so a group may be only a fragment of its pathway. Arrows are two-way because the pipeline did not curate directions.

- H(+) + NADH(2-) + acetyl-CoA(4-) ⇌ CoA + acetaldehyde + NAD(+) in the intracellular. acetaldehyde:NAD+ oxidoreductase (CoA-acetylating) (EC 1.2.1.10), encoded by STMMW_17441 or STMMW_24821 or MetaCyc_GH9O_1491_MONOMER. KEGG R00228.
- H(+) + NADH(2-) + propionyl-CoA(4-) ⇌ CoA + NAD(+) + propanal in the intracellular. propanal:NAD+ oxidoreductase (CoA-acylating) (EC 1.2.1.10, 1.2.1.27), encoded by STMMW_20811. KEGG R09097.
- pyruvate + propanal ⇌ 4-hydroxy-2-oxohexanoate in the intracellular. R05298 (EC 4.1.3.-, 4.1.3.39), no gene assigned. KEGG R05298.
- 2-Hydroxy-cis-hex-2,4-dienoate + H2O ⇌ 4-hydroxy-2-oxohexanoate in the intracellular. R05297 (EC 4.2.1.132, 4.2.1.80), encoded by MetaCyc_GH9O_2444_MONOMER. KEGG R05297, R05864.